Galactose metabolism in Streptococcus pneumoniae GA14798
Subsystem of AGORA2 Streptococcus pneumoniae GA14798, a genome-scale metabolic model of Streptococcus pneumoniae GA14798, version 2.01. It holds 10 reactions and 13 genes.

1. 6-phospho-beta-galactosidase, EC 3.2.1.85
   Water + Lactose 6-phosphate <=> 6-Phospho-D-galactose + D-glucose  (cytosol)

2. 6-phospho-beta-galactosidase, EC 3.2.1.85
   Water + Lactose 6-phosphate <=> 6-Phospho-D-galactose + beta D-glucose  (cytosol)
   Genes: SPAR37_RS08340
   MetaNetX MNXR59466

3. galactose-6-phosphate isomerase, EC 5.3.1.26
   6-Phospho-D-galactose <=> D-Tagatose 6-phosphate  (cytosol)
   Genes: SPAR37_RS08375 or SPAR37_RS08370
   MetaNetX MNXR55526

4. b-galactosidase, EC 3.2.1.23
   Water + Lactose => D-Galactose + D-glucose  (cytosol)
   Genes: SPAR37_RS03630 or SPAR37_RS06310
   MetaNetX MNXR93705

5. Galactokinase, EC 2.7.1.6
   ATP + D-Galactose => ADP + D-galactopyranose 1-phosphate + proton  (cytosol)
   Genes: SPAR37_RS11660
   MetaNetX MNXR32659

6. Galactose-1-Phosphate Uridylyltransferase, EC 2.7.7.10, 2.7.7.64
   D-galactopyranose 1-phosphate + proton + UTP <=> Diphosphate + UDP-D-galactose(2-)  (cytosol)
   Genes: SPAR37_RS11655 or SPAR37_RS11560
   Rhea 14212; KEGG R00502; MetaNetX MNXR100014

7. UDPglucose 4-Epimerase, EC 5.1.3.2
   UDPglucose <=> UDP-D-galactose(2-)  (cytosol)
   Genes: SPAR37_RS11555 or SPAR37_RS10560 or SPAR37_RS11725
   KEGG R00291; MetaNetX MNXR105057

8. UDPglucose-Hexose-1-Phosphate Uridylyltransferase, EC 2.7.7.12
   D-galactopyranose 1-phosphate + UDPglucose <=> D-Glucose 1-phosphate + UDP-D-galactose(2-)  (cytosol)
   KEGG R00955; MetaNetX MNXR105090

9. UTP-Glucose-1-Phosphate Uridylyltransferase, EC 2.7.7.9
   D-Glucose 1-phosphate + proton + UTP <=> Diphosphate + UDPglucose  (cytosol)
   Genes: SPAR37_RS13210
   MetaNetX MNXR69105

10. Tagatose-bisphosphate aldolase, EC 4.1.2.40
   D-Tagatose 1,6-biphosphate <=> Dihydroxyacetone phosphate + Glyceraldehyde 3-phosphate  (cytosol)
   Genes: SPAR37_RS08360
   MetaNetX MNXR51075